Clostridium_paraputrificum (ChildrenGutMicrobialGEMs): Galactose metabolism
Organism: Clostridium paraputrificum
6 reactions.

1. D-Galactose 6-phosphate ketol-isomerase, EC 5.3.1.26
   6-Phospho-D-galactose <=> D-Tagatose 6-phosphate  (cytosol)

2. ATP:D-tagatose-6-phosphate 1-phosphotransferase, EC 2.7.1.11
   ATP + D-Tagatose 6-phosphate <=> ADP + D-Tagatose 1,6-biphosphate  (cytosol)

3. D-Tagatose 1,6-bisphosphate triosephosphate lyase, EC 4.1.2.40
   D-Tagatose 1,6-biphosphate <=> Glyceraldehyde3-phosphate + Glycerone-phosphate  (cytosol)

4. ATP:D-galactose 1-phosphotransferase, EC 2.7.1.6
   ATP + Galactose <=> ADP + D-Galactose 1-phosphate  (cytosol)

5. UTP:alpha-D-hexose-1-phosphate uridylyltransferase, EC 2.7.7.10
   UTP + D-Galactose 1-phosphate <=> PPi + UDP-galactose  (cytosol)

6. UDPglucose 4-epimerase, EC 5.1.3.2
   UDP-glucose <=> UDP-galactose  (cytosol)